One carbon pool by folate in Mycoplasma genitalium M6320
Subsystem of Path2Models BMID000000142457, a genome-scale metabolic model of Mycoplasma genitalium M6320. It holds 15 reactions and 6 genes.
The model assigns no subsystems; reactions are grouped by the KEGG pathway of their KEGG reaction, so a group may be only a fragment of its pathway. Arrows are two-way because the pipeline did not curate directions.

reaction | equation | compartment | EC | gene rule | PMID
MNXR5095_i: 5,10-Methylenetetrahydrofolate:dUMP C-methyltransferase | (6R)-5,10-methylenetetrahydrofolate + dUMP <=> dTMP + dihydrofolate(2-) | intracellular | 2.1.1.45 | CM1_01360 | -
MNXR14705_i: 5,6,7,8-tetrahydrofolate:NAD+ oxidoreductase | H(+) + NADH(2-) + dihydrofolate(2-) <=> (6S)-5,6,7,8-tetrahydrofolate + NAD(+) | intracellular | 1.5.1.3 | CM1_01365 | -
MNXR14999_i: dihydrofolate:NAD+ oxidoreductase | H(+) + NADH(2-) + folate <=> dihydrofolate(2-) + NAD(+) | intracellular | 1.5.1.3 | CM1_01365 | -
MNXR1561_i: 5,6,7,8-tetrahydrofolate:NADP+ oxidoreductase | H(+) + dihydrofolate(2-) + NADPH <=> NADP(+) + (6S)-5,6,7,8-tetrahydrofolate | intracellular | 1.5.1.3 | CM1_01365 | -
MNXR2269_i: dihydrofolate:NADP+ oxidoreductase | H(+) + NADPH + folate <=> dihydrofolate(2-) + NADP(+) | intracellular | 1.5.1.3 | CM1_01365 | -
MNXR3642_i: 5,10-methylenetetrahydrofolate:NADP+ oxidoreductase | (6R)-5,10-methylenetetrahydrofolate + NADP(+) <=> (6R)-5,10-methenyltetrahydrofolate + NADPH | intracellular | 1.5.1.5 | CM1_00065 | -
MNXR3641_i: 5,10-Methenyltetrahydrofolate 5-hydrolase (decyclizing) | H2O + (6R)-5,10-methenyltetrahydrofolate <=> H(+) + 10-formyltetrahydrofolate(2-) | intracellular | 3.5.4.9, 6.3.4.3 | CM1_00065 | -
MNXR55425_i: 10-Formyltetrahydrofolate:L-methionyl-tRNA N-formyltransferase | (6S)-5,6,7,8-tetrahydrofolate + N-formylmethionyl-tRNA(fMet) <=> 10-formyltetrahydrofolate(2-) + Met-tRNA(Met) | intracellular | 2.1.2.9 | CM1_02230 | -
MNXR55443_i: 5-Formyltetrahydrofolate cyclo-ligase (ADP-forming) | H(+) + ATP + 5-Formyltetrahydrofolate <=> H(+) + (6R)-5,10-methenyltetrahydrofolate + ADP + phosphate | intracellular | 6.3.3.2 | CM1_01455 | -
MNXR3643_i: 5,10-methylenetetrahydrofolate:NAD+ oxidoreductase | (6R)-5,10-methylenetetrahydrofolate + NAD(+) <=> NADH(2-) + (6R)-5,10-methenyltetrahydrofolate | intracellular | 1.5.1.15, 1.5.1.5 | CM1_00065 | -
MNXR14706_i: 5,6,7,8-tetrahydrofolate:NAD+ oxidoreductase | 2 H(+) + 2 NADH(2-) + folate <=> (6S)-5,6,7,8-tetrahydrofolate + 2 NAD(+) | intracellular | 1.5.1.3 | CM1_01365 | -
MNXR2619_i: 5,10-Methylenetetrahydrofolate:glycine hydroxymethyltransferase | (6R)-5,10-methylenetetrahydrofolate + H2O + glycine <=> L-serine + (6S)-5,6,7,8-tetrahydrofolate | intracellular | 2.1.2.1 | CM1_02395 | -
MNXR14707_i: 5,6,7,8-tetrahydrofolate:NADP+ oxidoreductase | 2 H(+) + 2 NADPH + folate <=> 2 NADP(+) + (6S)-5,6,7,8-tetrahydrofolate | intracellular | 1.5.1.3 | CM1_01365 | -
MNXR14750_i: 5,10-Methylenetetrahydrofolate:D-alanine 2-hydroxymethyltransferase | D-alanine zwitterion + (6R)-5,10-methylenetetrahydrofolate + H2O <=> 2-methylserine zwitterion + (6S)-5,6,7,8-tetrahydrofolate | intracellular | 2.1.2.7 | CM1_02395 | -
MNXR55550_i: S-aminomethyldihydrolipoylprotein:(6S)-tetrahydrofolate aminomethyltransferase (ammonia-forming) | NH4(+) + dihydrolipoylprotein + (6R)-5,10-methylenetetrahydrofolate <=> (6S)-5,6,7,8-tetrahydrofolate + S(8)-aminomethyldihydrolipoylprotein | intracellular | 2.1.2.10 | CM1_02395 | -